Murein Recycling in Actinomyces neuii subsp neuii DSM 8576
Subsystem of EMBL GEMs Actinomyces neuii subsp neuii DSM 8576, a genome-scale metabolic model of Actinomyces neuii subsp neuii DSM 8576. It holds 3 reactions and 1 gene.
The model file names no subsystems; reactions are grouped by the subsystem or pathway that their identifiers have in BiGG, VMH, KEGG or MetaCyc, so a group may be only a fragment of its pathway.

reaction | equation | compartment | EC | gene rule | PMID
MDDEP3pp: Murein D,D-endopeptidase (murein5px4p) (periplasm) | H2O + Two disacharide linked murein units, pentapeptide crosslinked tetrapeptide (A2pm->D-ala) (middle of chain) → Two linked disacharide pentapeptide and tetrapeptide murein units (uncrosslinked, middle of chain) | periplasm | - | WP_024331376.1 | -
MLTGY1pp: Murein lytic transglycosylase (murein4p4p) (periplasm) | Two linked disacharide tetrapeptide murein units (uncrosslinked, middle of chain) → 2 N-Acetyl-D-glucosamine(anhydrous)N-Acetylmuramyl-tetrapeptide | periplasm | - | - | -
AGM4PApp: N-Acetyl-D-glucosamine(anhydrous)N-Acetylmuramyl-tetrapeptide amidase (periplasm) | N-Acetyl-D-glucosamine(anhydrous)N-Acetylmuramyl-tetrapeptide + H2O → L-alanine-D-glutamate-meso-2,6-diaminoheptanedioate-D-alanine + N-Acetyl-D-glucosamine(anhydrous)N-Acetylmuramic acid | periplasm | - | - | -